methylerythritol phosphate pathway II in an organism or community that the file does not name
Subsystem of output_orthofinder_from_sf301 (PaulineGHG/aucomana), a genome-scale metabolic model of an organism or community that the file does not name. It holds 3 reactions and 2 genes.

reaction | equation | compartment | EC | gene rule | PMID
1-deoxyxylulose-5-phosphate synthase; flavoprotein | H+ + pyruvate + D-glyceraldehyde 3-phosphate => 1-deoxy-D-xylulose 5-phosphate + CO2 | cytosol | - | ECIAI1_0420 | -
LytB protein | (E)-4-hydroxy-3-methylbut-2-en-1-yl diphosphate + 2 a reduced ferredoxin [iron-sulfur] cluster + 2 H+ => isopentenyl diphosphate + 2 an oxidized ferredoxin [iron-sulfur] cluster + H2O | cytosol | - | ECIAI1_0030 | -
LytB protein | (E)-4-hydroxy-3-methylbut-2-en-1-yl diphosphate + 2 a reduced ferredoxin [iron-sulfur] cluster + 2 H+ => prenyl diphosphate + 2 an oxidized ferredoxin [iron-sulfur] cluster + H2O | cytosol | - | ECIAI1_0030 | -

Genes: ECIAI1_0420, ECIAI1_0030